Organism: Saccharomyces cerevisiae S288C
Source: YMDB

Reactions of these enzymes among the pathway's metabolites
1. PA(10:0/12:0) + Hydrogen Ion + Cytidine triphosphate => Pyrophosphate + CDP-DG(10:0/12:0); enzyme: Phosphatidate cytidylyltransferase (CDS1), Phosphatidate cytidylyltransferase, mitochondrial (TAM41)
2. CDP-DG(10:0/12:0) + Glycerol 3-phosphate => PGP(16:0/16:0) + Hydrogen Ion + Cytidine monophosphate; enzyme: CDP-diacylglycerol--glycerol-3-phosphate 3-phosphatidyltransferase (PGS1)
3. PGP(16:0/16:0) + water => phosphate + PG(16:0/16:0); enzyme: Phosphatidylglycerophosphatase GEP4, mitochondrial (GEP4)
4. PG(16:0/16:0) + CDP-DG(20:0/28:0) => Cytidine monophosphate + Hydrogen Ion + CL(10:0/12:0/20:0/28:0); enzyme: Cardiolipin synthase (CRD1)
5. CL(10:0/12:0/20:0/28:0) => 1-MLCL(0:0/10:0/12:0/20:0); enzyme: Cld1p (N1P9W4)
6. 2-MLCL(10:0/12:0/20:0/0:0) => CL(10:0/12:0/20:0/28:0); enzyme: Taz1p (N1NWI7)

Proteins
Probable 1-acyl-sn-glycerol-3-phosphate acyltransferase (SLC1, YDL052C, P33333); Glycerol-3-phosphate O-acyltransferase 1 (GPT1, YBL011W, P32784); Glycerol-3-phosphate O-acyltransferase 2 (GPT2, YKR067W, P36148); Lysophospholipid acyltransferase (ALE1, YOR175C, Q08548); CDP-diacylglycerol--glycerol-3-phosphate 3-phosphatidyltransferase (PGS1, YCL004W, P25578); Phosphatidate cytidylyltransferase (CDS1, YBR029C, P38221); Cardiolipin synthase (CRD1, YDL142C, Q07560); Lipase 5 (TGL5, YOR081C, Q12043); Lipase 4 (TGL4, YKR089C, P36165); Phosphatidylglycerophosphatase GEP4, mitochondrial (GEP4, YHR100C, P38812); Taz1p (N1NWI7); Cld1p (N1P9W4); Mitochondrial distribution and morphology protein 35 (MDM35, YKL053C-A, O60200); Mitochondrial distribution and morphology protein 10 (MDM10, YAL010C, P18409); Maintenance of mitochondrial morphology protein 1 (MMM1, YLL006W, P41800); Mitochondrial distribution and morphology protein 34 (MDM34, YGL219C, P53083); Phosphatidate cytidylyltransferase, mitochondrial (TAM41, YGR046W, P53230); Protein UPS1, mitochondrial (UPS1, YLR193C, Q05776); Lysophosphatidic acid:oleoyl-CoA acyltransferase 1 (LOA1, YPR139C, Q06508); Mitochondrial distribution and morphology protein 12 (MDM12, YOL009C, Q92328)

Metabolites
Coenzyme A; Glycerol 3-phosphate; Pyrophosphate; LPA(16:0/0:0); Cytidine triphosphate; Palmityl-CoA; Dihydroxyacetone phosphate; Cytidine monophosphate; NADPH; NADP; hexadec-2-enoyl-CoA; palmitoyl-CoA; hydron; water; phosphate; PA(16:0/16:1(9Z)); CL(10:0/12:0/20:0/28:0); 1-MLCL(0:0/10:0/12:0/20:0); 2-MLCL(10:0/12:0/20:0/0:0); CDP-DG(10:0/12:0); CDP-DG(20:0/28:0); PA(10:0/12:0); PGP(16:0/16:0); PG(16:0/16:0); Glycerone phosphate

Pathway: Cardiolipin Biosynthesis CL(10:0/12:0/20:0/28:0) (PW003908)